ArabidopsisCoreModel (emilpaulitz/PCM): Vitamin B6 metabolism,MetaCyc:pyridoxal 5'-phosphate salvage II (plants),MetaCyc:pyridoxal 5'-phosphate salvage I
Organism: an organism or community that the file does not name
6 reactions and 2 genes.

reaction | equation | compartment | EC | gene rule | PMID
pyridoxine:NADP+ 4-oxidoreductase | NADP+ + Pyridoxine <=> H+ + NADPH + Pyridoxal | chloroplast | 1.1.1.65 | At5g53580 | -
ATP:pyridoxal 5'-phosphotransferase | H+ + ATP + Pyridoxal => ADP + Pyridoxal phosphate | chloroplast | 2.7.1.35 | - | -
ATP:pyridoxine 5'-phosphotransferase | H+ + ATP + Pyridoxine => ADP + Pyridoxine phosphate | chloroplast | 2.7.1.35 | - | -
pyridoxine 5'-phosphate:oxygen oxidoreductase | O2 + Pyridoxine phosphate => Hydrogen peroxide + Pyridoxal phosphate | chloroplast | 1.4.3.5 | At5g49970 | -
ATP:pyridoxal 5'-phosphotransferase | H+ + ATP + Pyridoxamine => ADP + Pyridoxamine phosphate | chloroplast | 2.7.1.35 | - | -
pyridoxamine-5'-phosphate:oxygen oxidoreductase (deaminating) | H2O + H+ + O2 + Pyridoxamine phosphate => Ammonia + Hydrogen peroxide + Pyridoxal phosphate | chloroplast | 1.4.3.5 | At5g49970 | -

Genes: At5g49970, At5g53580